Reactions with no subsystem in Ligilactobacillus agilis (part 2 of 2)
Subsystem of Lactobacillus agilis strain UMNLA6 (Tjmoutinho/Lactobacillus), a genome-scale metabolic model of Ligilactobacillus agilis. It holds 273 reactions and 206 genes.

139. thiomorpholine-3-carboxylate:NADP+ 5,6-oxidoreductase (rxn03015_c), EC 1.5.1.25
   NADP + Thiomorpholine 3-carboxylate <-> NADPH + H+ + 3,4-Dehydrothiomorpholine-3-carboxylate  (cytosol)
   Genes: 1601_._7_._peg_._937

140. thiomorpholine-3-carboxylate:NAD+ 5,6-oxidoreductase (rxn03014_c), EC 1.5.1.25
   NAD + Thiomorpholine 3-carboxylate <-> NADH + H+ + 3,4-Dehydrothiomorpholine-3-carboxylate  (cytosol)
   Genes: 1601_._7_._peg_._937

141. quinone reductase (rxn08976_c), EC 1.6.5.2, 1.6.5.3
   NADH + H+ + 2-Demethylmenaquinone 8 <-> NAD + 2-Demethylmenaquinol 8  (cytosol)
   Genes: 1601_._7_._peg_._1483 or 1601_._7_._peg_._506 or 1601_._7_._peg_._589

142. rxn03185 (rxn03185_c), EC 2.4.99.8
   CMP-N-acetylneuraminate + GD1a <-> CMP + H+ + GT1b  (cytosol)
   Genes: 1601_._7_._peg_._1214

143. rxn02687 (rxn02687_c), EC 1.1.1.379, 1.2.1.-
   NAD + (R)-Mandelate <-> NADH + H+ + Benzoylformate  (cytosol)
   Genes: 1601_._7_._peg_._1226

144. ATP:sedoheptulose 1-phosphotransferase (rxn02703_c), EC 2.7.1.3
   ATP + Volemulose <-> ADP + Sedoheptulose 1-phosphate  (cytosol)
   Genes: 1601_._7_._peg_._812

145. reduced-riboflavin:NAD+ oxidoreductase (rxn08521_c), EC 1.5.1.30, 1.5.1.41
   NADH + 2 H+ + Riboflavin <-> NAD + Reduced riboflavin  (cytosol)
   Genes: 1601_._7_._peg_._1217

146. 2-Acetolactate carboxy-lyase (rxn02113_c), EC 4.1.1.5
   H+ + ALCTT -> CO2 + ACTN  (cytosol)
   Genes: 1601_._7_._peg_._1539

147. NAD kinase (dTTP) (rxn10060_c), EC 2.7.1.23
   NAD + TTP <-> NADP + H+ + dTDP  (cytosol)
   Genes: 1601_._7_._peg_._1775

148. methionyl aminopeptidase (rxn12638_c)
   H2O + gly-pro-L -> Glycine + L-Proline  (cytosol)
   Genes: 1601_._7_._peg_._917 or 1601_._7_._peg_._1221

149. lactate oxidation (rxn08792_c), EC 1.1.2.3
   L-Lactate + Ubiquinone-8 -> Pyruvate + Ubiquinol-8  (cytosol)
   Genes: 1601_._7_._peg_._1027 or 1601_._7_._peg_._1400

150. 2-Acetolactate pyruvate-lyase (carboxylating) (rxn02185_c), EC 2.2.1.6
   TPP + ALCTT <-> Pyruvate + 2-Hydroxyethyl-ThPP  (cytosol)
   Genes: 1601_._7_._peg_._1540

151. isopentadecanoyl-Diacylglycerol kinase (rxn10256_c), EC 2.7.1.107
   ATP + 1,2-Diisopentadecanoyl-sn-glycerol <-> ADP + 1,2-diisopentadecanoyl-sn-glycerol 3-phosphate  (cytosol)
   Genes: 1601_._7_._peg_._1957

152. isopentadecanoyl-phosphatidate cytidylyltransferase (rxn10223_c), EC 2.7.7.41
   CTP + 1,2-diisopentadecanoyl-sn-glycerol 3-phosphate <-> PPi + H+ + CDP-1,2-diisopentadecanoylglycerol  (cytosol)
   Genes: 1601_._7_._peg_._1046

153. isopentadecanoyl-CDPdiacylglycerol:sn-glycerol-3-phosphate 3-phosphatidyltransferase (rxn10262_c), EC 2.7.8.5
   Glycerol-3-phosphate + CDP-1,2-diisopentadecanoylglycerol <-> CMP + Diisopentadecanoylphosphatidylglycerophosphate  (cytosol)
   Genes: 1601_._7_._peg_._1104

154. Biuret amidohydrolase (rxn03848_c), EC 3.5.1.84
   H2O + H+ + Biuret <-> CO2 + NH3 + Urea  (cytosol)
   Genes: 1601_._7_._peg_._1620 or 1601_._7_._peg_._2113

155. diacylglycerol kinase (n-C18:1) (rxn08300_c), EC 2.7.1.107
   ATP + 1,2-Diacyl-sn-glycerol dioctadec-11-enoyl <-> ADP + 1,2-dioctadec-11-enoyl-sn-glycerol 3-phosphate  (cytosol)
   Genes: 1601_._7_._peg_._1957

156. CDP-diacylglycerol synthetase (n-C18:1) (rxn08312_c), EC 2.7.7.41
   CTP + 1,2-dioctadec-11-enoyl-sn-glycerol 3-phosphate <-> PPi + H+ + CDP-1,2-dioctadec-11-enoylglycerol  (cytosol)
   Genes: 1601_._7_._peg_._1046

157. Phosphatidylglycerol synthase (n-C18:1) (rxn09114_c), EC 2.7.8.5
   Glycerol-3-phosphate + CDP-1,2-dioctadec-11-enoylglycerol <-> CMP + Phosphatidylglycerophosphate dioctadec-11-enoyl  (cytosol)
   Genes: 1601_._7_._peg_._1104

158. diacylglycerol kinase (n-C16:0) (rxn08297_c), EC 2.7.1.107
   ATP + 1,2-Diacyl-sn-glycerol dihexadecanoyl <-> ADP + 1,2-dihexadecanoyl-sn-glycerol 3-phosphate  (cytosol)
   Genes: 1601_._7_._peg_._1957

159. CDP-diacylglycerol synthetase (n-C16:0) (rxn08309_c), EC 2.7.7.41
   CTP + 1,2-dihexadecanoyl-sn-glycerol 3-phosphate <-> PPi + H+ + CDP-1,2-dihexadecanoylglycerol  (cytosol)
   Genes: 1601_._7_._peg_._1046

160. Phosphatidylglycerol synthase (n-C16:0) (rxn09111_c), EC 2.7.8.5
   Glycerol-3-phosphate + CDP-1,2-dihexadecanoylglycerol <-> CMP + Phosphatidylglycerophosphate dihexadecanoyl  (cytosol)
   Genes: 1601_._7_._peg_._1104

161. isopentadecanoyl-lipoteichoic acid synthesis (n=24), unlinked, D-alanine substituted (rxn10322_c)
   24 ATP + 24 D-Alanine + Isopentadecanoyllipoteichoic acid (n=24), linked, unsubstituted -> 24 PPi + 24 AMP + 48 H+ + Isopentadecanoyllipoteichoic acid (n=24), linked, D-alanine substituted  (cytosol)
   Genes: 1601_._7_._peg_._1095

162. 14-methyl-trans-pentadec-2-enoyl-ACP:NAD+ oxidoreductase (A-specific) (rxn05450_c), EC 1.3.1.0
   NADH + H+ + 14-methyl-trans-pentadec-2-enoyl-ACP -> NAD + 14-methyl-pentadecanoyl-ACP  (cytosol)
   Genes: 1601_._7_._peg_._711

163. Undecaprenyl-diphospho-N-acetylmuramoyl-(N-acetylglucosamine)- (rxn03406_c), EC 6.3.1.2
   ATP + NH3 + Undecaprenyl-diphospho-N-acetylmuramoyl-(N-acetylglucosamine)-L-alanyl-D-glutamyl-L-lysyl-D-alanyl-D-alanine -> ADP + Phosphate + H+ + Undecaprenyl-diphospho-N-acetylmuramoyl-(N-acetylglucosamine)-L-alanyl-D-glutaminyl-L-lysyl-D-alanyl-D-alanine  (cytosol)
   Genes: 1601_._7_._peg_._1368

164. 10-methyl-trans-undec-2-enoyl-ACP:NAD+ oxidoreductase (A-specific) (rxn05448_c), EC 1.3.1.0
   NADH + H+ + 10-methyl-trans-undec-2-enoyl-ACP -> NAD + 10-methyl-undecanoyl-ACP  (cytosol)
   Genes: 1601_._7_._peg_._711

165. 10-methyl-undecanoyl-ACP:malonyl-[acyl-carrier-protein] C-acyltransferase (decarboxylating) (rxn05425_c), EC 2.3.1.0
   Malonyl-acyl-carrierprotein- + 10-methyl-undecanoyl-ACP -> CO2 + ACP + 12-methyl-3-oxo-tridecanoyl-ACP  (cytosol)
   Genes: (1601_._7_._peg_._276 or 1601_._7_._peg_._721) and 1601_._7_._peg_._717

166. 6-methyl-trans-hept-2-enoyl-ACP:NAD+ oxidoreductase (A-specific) (rxn05446_c), EC 1.3.1.0
   NADH + H+ + 6-methyl-trans-hept-2-enoyl-ACP -> NAD + 6-methyl-heptanoyl-ACP  (cytosol)
   Genes: 1601_._7_._peg_._711

167. 6-methyl-heptanoyl-ACP:malonyl-[acyl-carrier-protein] C-acyltransferase (decarboxylating) (rxn05417_c), EC 2.3.1.0
   Malonyl-acyl-carrierprotein- + 6-methyl-heptanoyl-ACP -> CO2 + ACP + 8-methyl-3-oxo-nonanoyl-ACP  (cytosol)
   Genes: (1601_._7_._peg_._276 or 1601_._7_._peg_._721) and 1601_._7_._peg_._717

168. guanylate kinase (GMP:dATP) (rxn09562_c)
   H+ + dATP + GMP <-> GDP + dADP  (cytosol)
   Genes: 1601_._7_._peg_._1366

169. rxn03282 (rxn03282_c), EC 1.1.1.1
   NAD + 5beta-Cholestane-3alpha,7alpha,26-triol <-> NADH + H+ + 3alpha,7alpha-Dihydroxy-5beta-cholestan-26-al  (cytosol)
   Genes: 1601_._7_._peg_._1336 or 1601_._7_._peg_._1425 or 1601_._7_._peg_._192

170. Isomaltose 6-alpha-D-glucanohydrolase (rxn01259_c), EC 3.2.1.10
   H2O + Brachiose -> 2 D-Glucose  (cytosol)
   Genes: 1601_._7_._peg_._218

171. RNA transcription (rxn13784_c)
   -> RNA transcription  (cytosol)
   Genes: 1601_._7_._peg_._1052 and 1601_._7_._peg_._1349 and 1601_._7_._peg_._1650 and 1601_._7_._peg_._1651 and 1601_._7_._peg_._2144 and 1601_._7_._peg_._2242 and 1601_._7_._peg_._624 and 1601_._7_._peg_._658 and 1601_._7_._peg_._659

172. N-Methylhexanamide amidohydrolase (rxn02584_c), EC 3.5.1.39
   H2O + N-Methylhexanamide <-> Methanamine + Hexanoate  (cytosol)
   Genes: 1601_._7_._peg_._1103

173. alpha-D-Hexose 1-phosphate 1,6-phosphomutase (rxn02379_c), EC 5.4.2.2
   alpha-D-Hexose 1-phosphate <-> alpha-D-Hexose 6-phosphate  (cytosol)
   Genes: 1601_._7_._peg_._220

174. Acetyl-CoA:maltose O-acetyltransferase (rxn01133_c), EC 2.3.1.79
   Acetyl-CoA + Maltose -> CoA + Acetyl-maltose  (cytosol)
   Genes: 1601_._7_._peg_._301

175. isotetradecanoyl-lipoteichoic acid synthesis (n=24), unlinked, D-alanine substituted (rxn10321_c)
   24 ATP + 24 D-Alanine + Isotetradecanoyllipoteichoic acid (n=24), linked, unsubstituted -> 24 PPi + 24 AMP + 48 H+ + Isotetradecanoyllipoteichoic acid (n=24), linked, D-alanine substituted  (cytosol)
   Genes: 1601_._7_._peg_._1095

176. aminopeptidase (rxn12643_c), EC 3.4.13.18
   H2O + Ala-Leu -> L-Alanine + L-Leucine  (cytosol)
   Genes: 1601_._7_._peg_._917 or 1601_._7_._peg_._1221

177. Secondary_alcohol:NAD+ oxidoreductase (rxn05872_c), EC 1.1.1.1
   NAD + Secondary alcohol <-> NADH + H+ + Ketone  (cytosol)
   Genes: 1601_._7_._peg_._1336 or 1601_._7_._peg_._1425 or 1601_._7_._peg_._192

178. Protein biosynthesis (rxn13782_c)
   -> Protein biosynthesis  (cytosol)
   Genes: (1601_._7_._peg_._1380 or 1601_._7_._peg_._183) and (1601_._7_._peg_._638 or 1601_._7_._peg_._818) and 1601_._7_._peg_._1034 and 1601_._7_._peg_._1040 and 1601_._7_._peg_._1203 and 1601_._7_._peg_._1223 and 1601_._7_._peg_._1225 and 1601_._7_._peg_._1242 and 1601_._7_._peg_._1243 and 1601_._7_._peg_._1276 and 1601_._7_._peg_._1340 and 1601_._7_._peg_._1344 and 1601_._7_._peg_._1355 and 1601_._7_._peg_._1362 and 1601_._7_._peg_._1406 and 1601_._7_._peg_._1536 and 1601_._7_._peg_._1626 and 1601_._7_._peg_._187 and 1601_._7_._peg_._188 and 1601_._7_._peg_._1915 and 1601_._7_._peg_._1917 and 1601_._7_._peg_._1918 and 1601_._7_._peg_._1928 and 1601_._7_._peg_._1961 and 1601_._7_._peg_._1986 and 1601_._7_._peg_._1989 and 1601_._7_._peg_._2098 and 1601_._7_._peg_._2146 and 1601_._7_._peg_._2147 and 1601_._7_._peg_._2229 and 1601_._7_._peg_._2232 and 1601_._7_._peg_._2234 and 1601_._7_._peg_._2241 and 1601_._7_._peg_._30 and 1601_._7_._peg_._31 and 1601_._7_._peg_._353 and 1601_._7_._peg_._479 and 1601_._7_._peg_._480 and 1601_._7_._peg_._481 and 1601_._7_._peg_._571 and 1601_._7_._peg_._615 and 1601_._7_._peg_._616 and 1601_._7_._peg_._623 and 1601_._7_._peg_._625 and 1601_._7_._peg_._626 and 1601_._7_._peg_._627 and 1601_._7_._peg_._632 and 1601_._7_._peg_._633 and 1601_._7_._peg_._634 and 1601_._7_._peg_._635 and 1601_._7_._peg_._636 and 1601_._7_._peg_._637 and 1601_._7_._peg_._639 and 1601_._7_._peg_._640 and 1601_._7_._peg_._641 and 1601_._7_._peg_._642 and 1601_._7_._peg_._643 and 1601_._7_._peg_._644 and 1601_._7_._peg_._645 and 1601_._7_._peg_._646 and 1601_._7_._peg_._647 and 1601_._7_._peg_._648 and 1601_._7_._peg_._649 and 1601_._7_._peg_._650 and 1601_._7_._peg_._651 and 1601_._7_._peg_._652 and 1601_._7_._peg_._655 and 1601_._7_._peg_._656 and 1601_._7_._peg_._671 and 1601_._7_._peg_._686 and 1601_._7_._peg_._740 and 1601_._7_._peg_._746 and 1601_._7_._peg_._855 and 1601_._7_._peg_._876 and 1601_._7_._peg_._877

179. glycerol-3-phosphate dehydrogenase (menaquinone-8) (rxn08557_c), EC 1.1.99.5
   Glycerol-3-phosphate + Menaquinone 8 -> Glycerone-phosphate + Menaquinol 8  (cytosol)
   Genes: 1601_._7_._peg_._501

180. isohexadecanoyl-Diacylglycerol kinase (rxn10258_c), EC 2.7.1.107
   ATP + 1,2-Diisohexadecanoyl-sn-glycerol <-> ADP + 1,2-diisohexadecanoyl-sn-glycerol 3-phosphate  (cytosol)
   Genes: 1601_._7_._peg_._1957

181. isohexadecanoyl-phosphatidate cytidylyltransferase (rxn10225_c), EC 2.7.7.41
   CTP + 1,2-diisohexadecanoyl-sn-glycerol 3-phosphate <-> PPi + H+ + CDP-1,2-diisohexadecanoylglycerol  (cytosol)
   Genes: 1601_._7_._peg_._1046

182. isohexadecanoyl-CDPdiacylglycerol:sn-glycerol-3-phosphate 3-phosphatidyltransferase (rxn10264_c), EC 2.7.8.5
   Glycerol-3-phosphate + CDP-1,2-diisohexadecanoylglycerol <-> CMP + Diisohexadecanoylphosphatidylglycerophosphate  (cytosol)
   Genes: 1601_._7_._peg_._1104

183. palmitoyl-lipoteichoic acid synthesis (n=24), unlinked, D-alanine substituted (rxn10316_c)
   24 ATP + 24 D-Alanine + Palmitoyllipoteichoic acid (n=24), linked, unsubstituted -> 24 PPi + 24 AMP + 48 H+ + Palmitoyllipoteichoic acid (n=24), linked, D-alanine substituted  (cytosol)
   Genes: 1601_._7_._peg_._1095

184. diacylglycerol kinase (n-C18:0) (rxn08299_c), EC 2.7.1.107
   ATP + 1,2-Diacyl-sn-glycerol dioctadecanoyl <-> ADP + 1,2-dioctadecanoyl-sn-glycerol 3-phosphate  (cytosol)
   Genes: 1601_._7_._peg_._1957

185. CDP-diacylglycerol synthetase (n-C18:0) (rxn08311_c), EC 2.7.7.41
   CTP + 1,2-dioctadecanoyl-sn-glycerol 3-phosphate <-> PPi + H+ + CDP-1,2-dioctadecanoylglycerol  (cytosol)
   Genes: 1601_._7_._peg_._1046

186. Phosphatidylglycerol synthase (n-C18:0) (rxn09113_c), EC 2.7.8.5
   Glycerol-3-phosphate + CDP-1,2-dioctadecanoylglycerol <-> CMP + Phosphatidylglycerophosphate dioctadecanoyl  (cytosol)
   Genes: 1601_._7_._peg_._1104

187. phosphatidylglycerol phosphate phosphatase (n-C18:0) (rxn09106_c), EC 3.1.3.27
   H2O + Phosphatidylglycerophosphate dioctadecanoyl -> Phosphate + H+ + Phosphatidylglycerol dioctadecanoyl  (cytosol)

188. stearoyl-cardiolipin synthase (rxn10336_c)
   2 Phosphatidylglycerol dioctadecanoyl -> Glycerol + Stearoylcardiolipin (B. subtilis)  (cytosol)

189. Phosphatidylserine syntase (n-C18:0) (rxn09210_c), EC 2.7.8.8
   L-Serine + CDP-1,2-dioctadecanoylglycerol -> CMP + 2 H+ + phosphatidylserine dioctadecanoyl  (cytosol)

190. Phosphatidylserine decarboxylase (n-C18:0) (rxn09202_c), EC 4.1.1.65
   2 H+ + phosphatidylserine dioctadecanoyl -> CO2 + phosphatidylethanolamine dioctadecanoyl  (cytosol)

191. isohexadecanoyl-lipoteichoic acid synthesis (n=24), unlinked, D-alanine substituted (rxn10324_c)
   24 ATP + 24 D-Alanine + Isohexadecanoyllipoteichoic acid (n=24), linked, unsubstituted -> 24 PPi + 24 AMP + 48 H+ + Isohexadecanoyllipoteichoic acid (n=24), linked, D-alanine substituted  (cytosol)
   Genes: 1601_._7_._peg_._1095

192. Maltodextrin glucosidase (dextrin) (rxn09989_c)
   5 H2O + Dextrin -> 6 D-Glucose  (cytosol)
   Genes: 1601_._7_._peg_._218

193. UDPglucosamine 4-epimerase (rxn02737_c), EC 5.1.3.16
   UDP-glucosamine <-> UDP-galactosamine  (cytosol)
   Genes: 1601_._7_._peg_._1524 or 1601_._7_._peg_._170

194. Arbutin 6-phosphate glucohydrolase (rxn08025_c), EC 3.2.1.86
   H2O + Arbutin-6P <-> D-glucose-6-phosphate + Quinol  (cytosol)
   Genes: 1601_._7_._peg_._1430 or 1601_._7_._peg_._180 or 1601_._7_._peg_._181 or 1601_._7_._peg_._929

195. 6-phospho-beta-glucosidase (rxn09992_c)
   H2O + Salicin-6P -> D-glucose-6-phosphate + Saligenin  (cytosol)
   Genes: 1601_._7_._peg_._1430 or 1601_._7_._peg_._180 or 1601_._7_._peg_._181 or 1601_._7_._peg_._929

196. ATP:erythritol 4-phosphotransferase (rxn01754_c), EC 2.7.1.27
   ATP + Phycite <-> ADP + D-Erythritol 4-phosphate  (cytosol)
   Genes: 1601_._7_._peg_._497 or 1601_._7_._peg_._502

197. 3-Oxooctodecanoyl-ACP:malonyl-[acyl-carrier-protein] C-acyltransferase (decarboxylating) (rxn05460_c), EC 2.3.1.0
   hexadecanoyl-acp + Malonyl-acyl-carrierprotein- -> CO2 + ACP + 3-Oxooctodecanoyl-ACP  (cytosol)
   Genes: (1601_._7_._peg_._276 or 1601_._7_._peg_._721) and 1601_._7_._peg_._717

198. rxn04132 (rxn04132_c)
   H2O + 5-Hydroxyisourate -> CO2 + H+ + (R)-Allantoin  (cytosol)

199. L-Lactate dehydrogenase (menaquinone) (rxn08793_c), EC 1.1.2.3
   L-Lactate + Menaquinone 8 -> Pyruvate + Menaquinol 8  (cytosol)
   Genes: 1601_._7_._peg_._1027 or 1601_._7_._peg_._1400

200. ATP:viomycin O-phosphotransferase (rxn02576_c), EC 2.7.1.103
   ATP + Viomycin <-> ADP + H+ + O-Phosphoviomycin  (cytosol)
   Genes: 1601_._7_._peg_._1957

201. anteisopentadecanoyl-Diacylglycerol kinase (rxn10257_c), EC 2.7.1.107
   ATP + 1,2-Dianteisopentadecanoyl-sn-glycerol <-> ADP + 1,2-dianteisopentadecanoyl-sn-glycerol 3-phosphate  (cytosol)
   Genes: 1601_._7_._peg_._1957

202. anteisopentadecanoyl-phosphatidate cytidylyltransferase (rxn10224_c), EC 2.7.7.41
   CTP + 1,2-dianteisopentadecanoyl-sn-glycerol 3-phosphate <-> PPi + H+ + CDP-1,2-dianteisopentadecanoylglycerol  (cytosol)
   Genes: 1601_._7_._peg_._1046

203. anteisopentadecanoyl-CDPdiacylglycerol:sn-glycerol-3-phosphate 3-phosphatidyltransferase (rxn10263_c), EC 2.7.8.5
   Glycerol-3-phosphate + CDP-1,2-dianteisopentadecanoylglycerol <-> CMP + Dianteisopentadecanoylphosphatidylglycerophosphate  (cytosol)
   Genes: 1601_._7_._peg_._1104

204. anteisopentadecanoyl-lipoteichoic acid synthesis (n=24), unlinked, D-alanine substituted (rxn10323_c)
   24 ATP + 24 D-Alanine + Anteisopentadecanoyllipoteichoic acid (n=24), linked, unsubstituted -> 24 PPi + 24 AMP + 47 H+ + Anteisopentadecanoyllipoteichoic acid (n=24), linked, D-alanine substituted  (cytosol)
   Genes: 1601_._7_._peg_._1095

205. ATP:protein-L-histidine N(pi)-phosphotransferase (rxn06197_c), EC 2.7.13.1
   ATP + Protein histidine <-> ADP + H+ + Protein N-pros-phosphohistidine  (cytosol)
   Genes: 1601_._7_._peg_._1629 or 1601_._7_._peg_._2168 or 1601_._7_._peg_._378

206. rxn06750 (rxn06750_c), EC 2.4.99.8
   CMP-N-acetylneuraminate + GM2 <-> CMP + H+ + GD2  (cytosol)
   Genes: 1601_._7_._peg_._1214

207. 4-methyl-trans-pent-2-enoyl-ACP:NAD+ oxidoreductase (A-specific) (rxn05445_c), EC 1.3.1.0
   NADH + H+ + 4-methyl-trans-pent-2-enoyl-ACP -> NAD + 4-methyl-pentanoyl-ACP  (cytosol)
   Genes: 1601_._7_._peg_._711

208. 4-methyl-pentanoyl-ACP:malonyl-[acyl-carrier-protein] C-acyltransferase (decarboxylating) (rxn05413_c), EC 2.3.1.0
   Malonyl-acyl-carrierprotein- + 4-methyl-pentanoyl-ACP -> CO2 + ACP + 6-methyl-3-oxo-heptanoyl-ACP  (cytosol)
   Genes: (1601_._7_._peg_._276 or 1601_._7_._peg_._721) and 1601_._7_._peg_._717

209. 12-methyl-trans-tridec-2-enoyl-ACP:NAD+ oxidoreductase (A-specific) (rxn05449_c), EC 1.3.1.0
   NADH + H+ + 12-methyl-trans-tridec-2-enoyl-ACP -> NAD + 12-methyl-tridecanoyl-ACP  (cytosol)
   Genes: 1601_._7_._peg_._711

210. 12-methyl-tridecanoyl-ACP:malonyl-[acyl-carrier-protein] C-acyltransferase (decarboxylating) (rxn05429_c), EC 2.3.1.0
   Malonyl-acyl-carrierprotein- + 12-methyl-tridecanoyl-ACP -> CO2 + ACP + 14-methyl-3-oxo-pentadecanoyl-ACP  (cytosol)
   Genes: (1601_._7_._peg_._276 or 1601_._7_._peg_._721) and 1601_._7_._peg_._717

211. [Protein]-L-serine epimerase (rxn06870_c), EC 5.1.1.16
   Protein serine <-> [Protein]-D-serine  (cytosol)
   Genes: 1601_._7_._peg_._777

212. ADP:D-ribose-5-phosphate adenylyltransferase (rxn00773_c), EC 2.7.7.35
   ADP + ribose-5-phosphate <-> Phosphate + ADPribose  (cytosol)
   Genes: 1601_._7_._peg_._1168 or 1601_._7_._peg_._1722

213. CMP-N-acetylneuraminate:alpha-N-acetylneuraminyl-2,3-beta-D-galactoside alpha-2,8-N-acetylneuraminyltransferase (rxn06728_c), EC 2.4.99.8
   CMP-N-acetylneuraminate + alpha-N-Acetylneuraminyl-2,3-beta-D-galactosyl-R <-> CMP + H+ + alpha-N-Acetylneuraminyl-2,8-alpha-N-acetylneuraminyl-2,3-beta-D- galactosyl-R  (cytosol)
   Genes: 1601_._7_._peg_._1214

214. Lysolecithin 2,3-acylmutase (rxn02391_c), EC 5.4.1.1
   3-Lysolecithin <-> 2-Lysolecithin  (cytosol)
   Genes: 1601_._7_._peg_._121 or 1601_._7_._peg_._171 or 1601_._7_._peg_._71

215. Dihydrolipoamide:NAD+ oxidoreductase (rxn01241_c), EC 1.8.1.4
   NAD + Dihydrolipoamide <-> NADH + H+ + Lipoamide  (cytosol)
   Genes: 1601_._7_._peg_._989

216. diacylglycerol kinase (n-C12:0) (rxn08294_c), EC 2.7.1.107
   ATP + 1,2-Diacyl-sn-glycerol didodecanoyl <-> ADP + 1,2-didodecanoyl-sn-glycerol 3-phosphate  (cytosol)
   Genes: 1601_._7_._peg_._1957

217. CDP-diacylglycerol synthetase (n-C12:0) (rxn08306_c), EC 2.7.7.41
   CTP + 1,2-didodecanoyl-sn-glycerol 3-phosphate <-> PPi + H+ + CDP-1,2-didodecanoylglycerol  (cytosol)
   Genes: 1601_._7_._peg_._1046

218. Phosphatidylglycerol synthase (n-C12:0) (rxn09108_c), EC 2.7.8.5
   Glycerol-3-phosphate + CDP-1,2-didodecanoylglycerol <-> CMP + Phosphatidylglycerophosphate didodecanoyl  (cytosol)
   Genes: 1601_._7_._peg_._1104

219. 6-phospho-beta-D-glucosyl-(1->4)-D-glucose 6-phosphoglucohydrolase (rxn00608_c), EC 3.2.1.86
   H2O + cellobiose 6-phoshate -> D-Glucose + D-glucose-6-phosphate  (cytosol)
   Genes: (1601_._7_._peg_._1430 or 1601_._7_._peg_._180 or 1601_._7_._peg_._181 or 1601_._7_._peg_._929) or (1601_._7_._peg_._1430 or 1601_._7_._peg_._180 or 1601_._7_._peg_._181 or 1601_._7_._peg_._929)

220. 8-methyl-trans-non-2-enoyl-ACP:NAD+ oxidoreductase (A-specific) (rxn05447_c), EC 1.3.1.0
   NADH + H+ + 8-methyl-trans-non-2-enoyl-ACP -> NAD + 8-methyl-nonanoyl-ACP  (cytosol)
   Genes: 1601_._7_._peg_._711

221. 8-methyl-nonanoyl-ACP:malonyl-[acyl-carrier-protein] C-acyltransferase (decarboxylating) (rxn05421_c), EC 2.3.1.0
   Malonyl-acyl-carrierprotein- + 8-methyl-nonanoyl-ACP -> CO2 + ACP + 10-methyl-3-oxo-undecanoyl-ACP  (cytosol)
   Genes: (1601_._7_._peg_._276 or 1601_._7_._peg_._721) and 1601_._7_._peg_._717

222. Undecaprenyl-diphospho-N-acetylmuramoyl-(N-acetylglucosamine)- (rxn03409_c), EC 6.3.1.2
   ATP + NH3 + Undecaprenyl-diphospho-N-acetylmuramoyl--N-acetylglucosamine-L-ala-D-glu-meso-2-6-diaminopimeloyl-D-ala-D-ala -> ADP + Phosphate + H+ + Undecaprenyl-diphospho-N-acetylmuramoyl-(N-acetylglucosamine)-L-alanyl-D-glutaminyl-meso-2,6-diaminopimeloyl-D-alanyl-D-alanine  (cytosol)
   Genes: 1601_._7_._peg_._1368

223. CDP-glycerol:poly(glycerophosphate) glycerophosphotransferase (rxn10192_c), EC 2.7.8.12
   45 CDPglycerol + N-Acetyl-beta-D-mannosaminyl-1,4-N-acetyl-D- glucosaminyldiphosphoundecaprenol <-> 45 CMP + 45 H+ + Prenol-45n teichoic acid  (cytosol)
   Genes: 1601_._7_._peg_._873

224. D-alanine-poly(phosphoribitol) ligase (rxn10191_c), EC 6.1.1.13
   45 ATP + 45 D-Alanine + Prenol-45n teichoic acid -> 45 PPi + 45 AMP + 90 H+ + Prenol-45n teichoic acid-alanine substituted  (cytosol)
   Genes: 1601_._7_._peg_._1095 and 1601_._7_._peg_._1097 and 1601_._7_._peg_._1098

225. Poly(glycerol-phosphate) alpha-glucosyltransferase (rxn10193_c), EC 2.4.1.52
   45 UDP-glucose + Prenol-45n teichoic acid -> 45 UDP + Prenol-45n teichoic acid-glucose substituted  (cytosol)

226. adenylate kinase (Inorganic triphosphate) (rxn10052_c)
   AMP + Triphosphate <-> ADP + PPi  (cytosol)
   Genes: 1601_._7_._peg_._629

227. rxn04133 (rxn04133_c)
   H2O + 5-Hydroxyisourate -> CO2 + H+ + Allantoin  (cytosol)

228. hydrogen peroxide reductase (thioredoxin) (rxn09296_c), EC 1.11.1.-
   H2O2 + trdrd -> 2 H2O + trdox  (cytosol)
   Genes: Thioredoxin or Thioredoxin

229. trans-Octodec-2-enoyl-ACP:NAD+ oxidoreductase (A-specific) (rxn05464_c), EC 1.3.1.0
   NADH + H+ + trans-Octodec-2-enoyl-ACP -> NAD + Octodecanoyl-ACP  (cytosol)
   Genes: 1601_._7_._peg_._711

230. isotetradecanoyl-Diacylglycerol kinase (rxn10255_c), EC 2.7.1.107
   ATP + 1,2-Diisotetradecanoyl-sn-glycerol <-> ADP + 1,2-diisotetradecanoyl-sn-glycerol 3-phosphate  (cytosol)
   Genes: 1601_._7_._peg_._1957

231. isotetradecanoyl-phosphatidate cytidylyltransferase (rxn10222_c), EC 2.7.7.41
   CTP + 1,2-diisotetradecanoyl-sn-glycerol 3-phosphate <-> PPi + H+ + CDP-1,2-diisotetradecanoylglycerol  (cytosol)
   Genes: 1601_._7_._peg_._1046

232. isotetradecanoyl-CDPdiacylglycerol:sn-glycerol-3-phosphate 3-phosphatidyltransferase (rxn10261_c), EC 2.7.8.5
   Glycerol-3-phosphate + CDP-1,2-diisotetradecanoylglycerol <-> CMP + Diisotetradecanoylphosphatidylglycerophosphate  (cytosol)
   Genes: 1601_._7_._peg_._1104

233. rxn06759 (rxn06759_c), EC 2.4.99.8
   CMP-N-acetylneuraminate + GM1 <-> CMP + H+ + GD1b  (cytosol)
   Genes: 1601_._7_._peg_._1214

234. diacylglycerol kinase (n-C14:0) (rxn08295_c), EC 2.7.1.107
   ATP + 1,2-Diacyl-sn-glycerol ditetradecanoyl <-> ADP + 1,2-ditetradecanoyl-sn-glycerol 3-phosphate  (cytosol)
   Genes: 1601_._7_._peg_._1957

235. CDP-diacylglycerol synthetase (n-C14:0) (rxn08307_c), EC 2.7.7.41
   CTP + 1,2-ditetradecanoyl-sn-glycerol 3-phosphate <-> PPi + H+ + CDP-1,2-ditetradecanoylglycerol  (cytosol)
   Genes: 1601_._7_._peg_._1046

236. Phosphatidylglycerol synthase (n-C14:0) (rxn09109_c), EC 2.7.8.5
   Glycerol-3-phosphate + CDP-1,2-ditetradecanoylglycerol <-> CMP + Phosphatidylglycerophosphate ditetradecanoyl  (cytosol)
   Genes: 1601_._7_._peg_._1104

237. 2-dehydropantoate formaldehyde-lyase (3-methyl-2-oxobutanoate-forming) (rxn00905_c), EC 2.1.2.11, 4.1.2.12
   2-Dehydropantoate <-> Formaldehyde + 3-Methyl-2-oxobutanoate  (cytosol)
   Genes: 1601_._7_._peg_._1281

238. formaldehyde:NAD+ oxidoreductase (mycothiol-formylating) (rxn03618_c), EC 1.2.1.-, 1.2.1.66
   NAD + Formaldehyde + Mycothiol <-> NADH + H+ + S-Formylmycothiol  (cytosol)
   Genes: 1601_._7_._peg_._1226

239. diacylglycerol kinase (n-C16:1) (rxn08298_c), EC 2.7.1.107
   ATP + 1,2-Diacyl-sn-glycerol dihexadec-9-enoyl <-> ADP + 1,2-dihexadec-9-enoyl-sn-glycerol 3-phosphate  (cytosol)
   Genes: 1601_._7_._peg_._1957

240. CDP-diacylglycerol synthetase (n-C16:1) (rxn08310_c), EC 2.7.7.41
   CTP + 1,2-dihexadec-9-enoyl-sn-glycerol 3-phosphate <-> PPi + H+ + CDP-1,2-dihexadec-9-enoylglycerol  (cytosol)
   Genes: 1601_._7_._peg_._1046

241. Phosphatidylglycerol synthase (n-C16:1) (rxn09112_c), EC 2.7.8.5
   Glycerol-3-phosphate + CDP-1,2-dihexadec-9-enoylglycerol <-> CMP + Phosphatidylglycerophosphate dihexadec-9-enoyl  (cytosol)
   Genes: 1601_._7_._peg_._1104

242. S-adenosylmethione:2-demthylmenaquinone methyltransferase (menaquinone 7) (rxn13661_c)
   S-Adenosyl-homocysteine + H+ + Menaquinone 7 -> S-Adenosyl-L-methionine + 2dmmq7  (cytosol)

243. 1,4-dihydroxy-2-naphthoate octaprenyltransferase (rxn05267_c)
   NADH + CO2 + PPi + H+ + 2dmmq7 -> NAD + 1-4-Dihydroxy-2-naphthoate + all-trans-Heptaprenyl diphosphate  (cytosol)

244. rxn12008 (rxn12008_c), EC 2.5.1.-
   Isopentenyldiphosphate + all-trans-Heptaprenyl diphosphate -> PPi + H+ + Farnesylfarnesylgeraniol  (cytosol)

245. stearoyl-UDP-glucosyltransferase (monoglucosyl) (rxn10282_c)
   UDP-glucose + 1,2-Diacyl-sn-glycerol dioctadecanoyl -> UDP + Monoglucosyl-1,2 distearoylglycerol  (cytosol)

246. stearoyl-UDP-glucosyltransferase (diglucosyl) (rxn10273_c)
   UDP-glucose + Monoglucosyl-1,2 distearoylglycerol -> UDP + Diglucosyl-1,2 distearoylglycerol  (cytosol)

247. stearoyl-lipoteichoic acid synthesis (n=24), linked, unsubstituted (rxn10291_c), EC 2.7.8.12
   24 CDPglycerol + Diglucosyl-1,2 distearoylglycerol -> 24 CMP + 24 H+ + Stearoyllipoteichoic acid (n=24), linked, unsubstituted  (cytosol)

248. stearoyl-lipoteichoic acid synthesis (n=24), unlinked, D-alanine substituted (rxn10318_c)
   24 ATP + 24 D-Alanine + Stearoyllipoteichoic acid (n=24), linked, unsubstituted -> 24 PPi + 24 AMP + 48 H+ + Stearoyllipoteichoic acid (n=24), linked, D-alanine substituted  (cytosol)
   Genes: 1601_._7_._peg_._1095

249. stearoyl-lipoteichoic acid synthesis (n=24), linked, N-acetylglucosamine substituted (rxn10309_c), EC 2.7.8.-
   24 UDP-N-acetylglucosamine + Stearoyllipoteichoic acid (n=24), linked, unsubstituted -> 24 UDP + Stearoyllipoteichoic acid (n=24), linked, N-acetyl-D-glucosamine  (cytosol)

250. stearoyl-lipoteichoic acid synthesis (n=24), linked, glucose substituted (rxn10300_c), EC 2.4.1.52
   24 UDP-glucose + Stearoyllipoteichoic acid (n=24), linked, unsubstituted -> 24 UDP + Stearoyllipoteichoic acid (n=24), linked, glucose substituted  (cytosol)

251. anteisoheptadecanoyl-UDP-glucosyltransferase (monoglucosyl) (rxn10284_c)
   UDP-glucose + 1,2-Dianteisoheptadecanoyl-sn-glycerol -> UDP + Monoglucosyl-1,2 dianteisoheptadecanoylglycerol  (cytosol)

252. anteisoheptadecanoyl-UDP-glucosyltransferase (diglucosyl) (rxn10275_c)
   UDP-glucose + Monoglucosyl-1,2 dianteisoheptadecanoylglycerol -> UDP + Diglucosyl-1,2 dianteisoheptadecanoylglycerol  (cytosol)

253. anteisoheptadecanoyl-lipoteichoic acid synthesis (n=24), linked, unsubstituted (rxn10293_c), EC 2.7.8.12
   24 CDPglycerol + Diglucosyl-1,2 dianteisoheptadecanoylglycerol -> 24 CMP + 24 H+ + Anteisoheptadecanoyllipoteichoic acid (n=24), linked, unsubstituted  (cytosol)

254. anteisoheptadecanoyl-lipoteichoic acid synthesis (n=24), unlinked, D-alanine substituted (rxn10320_c)
   24 ATP + 24 D-Alanine + Anteisoheptadecanoyllipoteichoic acid (n=24), linked, unsubstituted -> 24 PPi + 24 AMP + 48 H+ + Anteisoheptadecanoyllipoteichoic acid (n=24), linked, D-alanine substituted  (cytosol)
   Genes: 1601_._7_._peg_._1095

255. anteisoheptadecanoyl-lipoteichoic acid synthesis (n=24), linked, glucose substituted (rxn10302_c), EC 2.4.1.52
   24 UDP-glucose + Anteisoheptadecanoyllipoteichoic acid (n=24), linked, unsubstituted -> 24 UDP + Anteisoheptadecanoyllipoteichoic acid (n=24), linked, glucose substituted  (cytosol)

256. anteisoheptadecanoyl-lipoteichoic acid synthesis (n=24), linked, N-acetylglucosamine substituted (rxn10311_c), EC 2.7.8.-
   24 UDP-N-acetylglucosamine + Anteisoheptadecanoyllipoteichoic acid (n=24), linked, unsubstituted -> 24 UDP + Anteisoheptadecanoyllipoteichoic acid (n=24), linked, N-acetyl-D-glucosamine  (cytosol)

257. TECA4S (rxn10197_c)
   H2O + 30 UDP-glucose + 30 UDP-N-acetyl-D-galactosamine -> 30 UDP + 30 H+ + 30 UMP + tcam  (cytosol)

258. Adenosine 3',5'-bisphosphate 3'-phosphohydrolase (rxn00137_c), EC 3.1.3.7
   H2O + Adenosine 3-5-bisphosphate -> Phosphate + AMP  (cytosol)

259. isoheptadecanoyl-UDP-glucosyltransferase (monoglucosyl) (rxn10283_c)
   UDP-glucose + 1,2-Diisoheptadecanoyl-sn-glycerol -> UDP + Monoglucosyl-1,2 diisoheptadecanoylglycerol  (cytosol)

260. isoheptadecanoyl-UDP-glucosyltransferase (diglucosyl) (rxn10274_c)
   UDP-glucose + Monoglucosyl-1,2 diisoheptadecanoylglycerol -> UDP + Diglucosyl-1,2 diisoheptadecanoylglycerol  (cytosol)

261. isoheptadecanoyl-lipoteichoic acid synthesis (n=24), linked, unsubstituted (rxn10292_c), EC 2.7.8.12
   24 CDPglycerol + Diglucosyl-1,2 diisoheptadecanoylglycerol -> 24 CMP + 24 H+ + Isoheptadecanoyllipoteichoic acid (n=24), linked, unsubstituted  (cytosol)

262. isoheptadecanoyl-lipoteichoic acid synthesis (n=24), unlinked, D-alanine substituted (rxn10319_c)
   24 ATP + 24 D-Alanine + Isoheptadecanoyllipoteichoic acid (n=24), linked, unsubstituted -> 24 PPi + 24 AMP + 48 H+ + Isoheptadecanoyllipoteichoic acid (n=24), linked, D-alanine substituted  (cytosol)
   Genes: 1601_._7_._peg_._1095

263. isoheptadecanoyl-lipoteichoic acid synthesis (n=24), linked, glucose substituted (rxn10301_c), EC 2.4.1.52
   24 UDP-glucose + Isoheptadecanoyllipoteichoic acid (n=24), linked, unsubstituted -> 24 UDP + Isoheptadecanoyllipoteichoic acid (n=24), linked, glucose substituted  (cytosol)

264. isoheptadecanoyl-lipoteichoic acid synthesis (n=24), linked, N-acetylglucosamine substituted (rxn10310_c), EC 2.7.8.-
   24 UDP-N-acetylglucosamine + Isoheptadecanoyllipoteichoic acid (n=24), linked, unsubstituted -> 24 UDP + Isoheptadecanoyllipoteichoic acid (n=24), linked, N-acetyl-D-glucosamine  (cytosol)

265. Lysophospholipase L1 (2-acylglycerophosphotidate, n-C18:0) (periplasm) (rxn08801_c), EC 3.1.1.5
   H+ + Glycerol-3-phosphate + ocdca -> H2O + 1-octadecanoyl-sn-glycerol 3-phosphate  (cytosol)

266. Phospholipase A2 (phosphatidate, n-C18:0) (periplasm) (rxn09149_c), EC 3.1.1.4
   2 H+ + ocdca + 1-octadecanoyl-sn-glycerol 3-phosphate -> H2O + 1,2-dioctadecanoyl-sn-glycerol 3-phosphate  (cytosol)

267. 2-octaprenylphenol hydroxylase (rxn12225_c)
   O2 + 2 2-Octaprenylphenol -> 2 2-Octaprenyl-6-hydroxyphenol  (cytosol)

268. 2-octaprenyl-6-methoxyphenol hydroxylase (rxn12224_c)
   O2 + 2-Octaprenyl-6-methoxyphenol -> H2O + 2-Octaprenyl-6-methoxy-1,4-benzoquinone  (cytosol)

269. trans-hexaprenyltranstransferase (rxn03891_c), EC 2.5.1.-, 2.5.1.30
   Isopentenyldiphosphate + all-trans-Hexaprenyl diphosphate -> PPi + H+ + all-trans-Heptaprenyl diphosphate  (cytosol)

270. biotin-carboxyl-carrier-protein:carbon-dioxide ligase (ADP-forming) (rxn06672_c), EC 6.3.4.14
   ATP + H2CO3 + Holo-[carboxylase] <-> ADP + Phosphate + H+ + Carboxybiotin-carboxyl-carrier protein  (cytosol)
   Genes: 1601_._7_._peg_._674 and 1601_._7_._peg_._714 and 1601_._7_._peg_._716

271. Acetyl-CoA:carbon-dioxide ligase (ADP-forming) (rxn06673_c), EC 6.4.1.2
   Acetyl-CoA + Carboxybiotin-carboxyl-carrier protein -> Malonyl-CoA + Holo-[carboxylase]  (cytosol)
   Genes: 1601_._7_._peg_._712 and 1601_._7_._peg_._713

272. glycogen synthase (ADPGlc) (rxn08615_c), EC 2.4.1.21
   ADPglucose + glycogen(n-1) <-> ADP + Glycogen  (cytosol)
   Genes: 1601_._7_._peg_._77

273. 1,4-alpha-glucan-branching enzyme (rxn05740_c)
   Phosphate + Glycogen <-> Glucose-1-phosphate + glycogen(n-1)  (cytosol)
   Genes: 1601_._7_._peg_._78